2420308.3 (emmamglass/PATHGENN): Limonene and pinene degradation
Organism: Streptococcus sp. FDAARGOS_520
5 reactions and 4 genes.
The model file names no subsystems; reactions are grouped by the subsystem or pathway that their identifiers have in BiGG, VMH, KEGG or MetaCyc, so a group may be only a fragment of its pathway.
Identifiers like gpo:GPOL_c09000 are KEGG genes, often of other species, which seem to stand in for this genome's matching genes.

1. limonene,NADPH:oxygen oxidoreductase, EC 1.14.13.107
   (+)-Limonene + NADPH + O2 + H+ => Limonene oxide + H2O + NADP  (cytosol)
   Genes: gpo:GPOL_c09000 or ncy:NOCYR_3944

2. (S)-limonene,NADH:oxygen oxidoreductase, EC 1.14.13.107
   Limonene + NADH + O2 + H+ => (4S)-Limonene-1,2-epoxide + H2O + NAD  (cytosol)
   Genes: gpo:GPOL_c09000 or ncy:NOCYR_3944

3. Limonene 1,2-Monooxygenase, EC 1.14.13.107
   NADH + O2 + H+ + (+)-Limonene => H2O + NAD + Limonene oxide  (cytosol)
   Genes: gpo:GPOL_c09000 or ncy:NOCYR_3944

4. (S)-limonene,NADPH:oxygen oxidoreductase, EC 1.14.13.107
   NADPH + O2 + H+ + Limonene => H2O + NADP + (4S)-Limonene-1,2-epoxide  (cytosol)
   Genes: gpo:GPOL_c09000 or ncy:NOCYR_3944

5. 4-isopropenyl-7-methyloxepan-2-one lactonohydrolase, EC 3.1.1.83
   (4S,7R)-4-Isopropenyl-7-methyl-2-oxo-oxepanone + H2O => (3S)-6-Hydroxy-3-isopropenyl-heptanoate + H+  (cytosol)
   Genes: seq:SZO_15360 or lmoi:VV02_16325

Genes: gpo:GPOL_c09000, ncy:NOCYR_3944, seq:SZO_15360, lmoi:VV02_16325